One carbon pool by folate - Sporosarcina sp. ANT_H38
KEGG pathway spoh00670
Organism: Sporosarcina sp. ANT_H38 (Prokaryotes > Bacteria > Bacilli > Sporosarcina)
Projected from a reference pathway through KEGG orthologs, so not all of it need apply to this organism.
Only part of this genome's gene assignments is listed here.
Class: Metabolism > Metabolism of cofactors and vitamins

C1-unit interconversion, prokaryotes (module M00140, complete in this genome):
(1) Tetrahydrofolate <=> 5,10-Methylenetetrahydrofolate. 5,10-Methylenetetrahydrofolate + Glycine + H2O <=> Tetrahydrofolate + L-Serine (R00945, EC 2.1.2.1). Catalysed by glycine hydroxymethyltransferase: glyA (GGGNBK_03785).
(2) 5,10-Methylenetetrahydrofolate <=> 5,10-Methenyltetrahydrofolate. 5,10-Methylenetetrahydrofolate + NADP+ <=> 5,10-Methenyltetrahydrofolate + NADPH (R01220, EC 1.5.1.5). Catalysed by methylenetetrahydrofolate dehydrogenase (NADP+) / methenyltetrahydrofolate cyclohydrolase: folD (GGGNBK_10615).
(3) 5,10-Methenyltetrahydrofolate <=> 10-Formyltetrahydrofolate. 5,10-Methenyltetrahydrofolate + H2O <=> 10-Formyltetrahydrofolate + H+ (R01655, EC 3.5.4.9). Catalysed by methylenetetrahydrofolate dehydrogenase (NADP+) / methenyltetrahydrofolate cyclohydrolase: folD.
(4) 10-Formyltetrahydrofolate <=> Tetrahydrofolate. Tetrahydrofolate + Formate + ATP <=> ADP + Orthophosphate + 10-Formyltetrahydrofolate (R00943, EC 6.3.4.3). Catalysed by formate--tetrahydrofolate ligase: mIS1 (GGGNBK_15530).

Further reactions:
* L-Cystathionine => L-Cysteine. L-Cystathionine + H2O <=> L-Cysteine + Ammonia + 2-Oxobutanoate (R01001, EC 4.4.1.1). Catalysed by cystathionine gamma-lyase / homocysteine desulfhydrase: metC (GGGNBK_16595).
* L-Methionine => S-Adenosyl-L-methionine. Orthophosphate + Diphosphate + S-Adenosyl-L-methionine <=> ATP + L-Methionine + H2O (R00177, EC 2.5.1.6). Catalysed by S-adenosylmethionine synthetase: metK (GGGNBK_17745).
* 5-Methyltetrahydrofolate <=> Tetrahydrofolate. 5-Methyltetrahydrofolate + L-Homocysteine <=> Tetrahydrofolate + L-Methionine (R00946, EC 2.1.1.13). Catalysed by 5-methyltetrahydrofolate--homocysteine methyltransferase: metH (GGGNBK_08420); methionine synthase / methylenetetrahydrofolate reductase (NADH): metF (GGGNBK_21095).
* Tetrahydrofolate <=> 5,10-Methylenetetrahydrofolate. [Protein]-S8-aminomethyldihydrolipoyllysine + Tetrahydrofolate <=> Dihydrolipoylprotein + 5,10-Methylenetetrahydrofolate + Ammonia (R04125, EC 2.1.2.10). Catalysed by glycine cleavage system T protein (aminomethyltransferase): gcvT (GGGNBK_10435).
* 5,10-Methylenetetrahydrofolate <=> Dihydrofolate. dUMP + 5,10-Methylenetetrahydrofolate <=> Dihydrofolate + dTMP (R02101, EC 2.1.1.45). Catalysed by thymidylate synthase: thyA (GGGNBK_11470).
* 5,10-Methylenetetrahydrofolate => 5-Methyltetrahydrofolate. 5-Methyltetrahydrofolate + NAD+ <=> 5,10-Methylenetetrahydrofolate + NADH + H+ (R07168, EC 1.5.1.54). Catalysed by methionine synthase / methylenetetrahydrofolate reductase (NADH): metF.
* 5,10-Methenyltetrahydrofolate => Folinic acid. Folinic acid <=> 5,10-Methenyltetrahydrofolate + H2O (R02300, EC 2.1.2.10). Catalysed by glycine cleavage system T protein (aminomethyltransferase): gcvT.
* 5,10-Methenyltetrahydrofolate => Tetrahydrofolate. 5'-Phosphoribosylglycinamide + 5,10-Methenyltetrahydrofolate + H2O <=> 5'-Phosphoribosyl-N-formylglycinamide + Tetrahydrofolate (R04326, EC 2.1.2.2). Catalysed by phosphoribosylglycinamide formyltransferase 1: purN (GGGNBK_20890).
* 10-Formyltetrahydrofolate <=> Tetrahydrofolate. 10-Formyltetrahydrofolate + 5'-Phosphoribosylglycinamide <=> Tetrahydrofolate + 5'-Phosphoribosyl-N-formylglycinamide (R04325, EC 2.1.2.2). Catalysed by phosphoribosylglycinamide formyltransferase 1: purN.
* 10-Formyltetrahydrofolate <=> Tetrahydrofolate. 10-Formyltetrahydrofolate + 1-(5'-Phosphoribosyl)-5-amino-4-imidazolecarboxamide <=> Tetrahydrofolate + 1-(5'-Phosphoribosyl)-5-formamido-4-imidazolecarboxamide (R04560, EC 2.1.2.3). Catalysed by phosphoribosylaminoimidazolecarboxamide formyltransferase / IMP cyclohydrolase: purH (GGGNBK_20880).

Other genes on the map:
* gcvPA (GGGNBK_10440): glycine cleavage system P protein (glycine dehydrogenase) subunit 1 [K00282; EC 1.4.4.2]
* GGGNBK_09465: Dihydrolipoyl dehydrogenase [K00382; EC 1.8.1.4]
* gcvH (GGGNBK_19125): glycine cleavage system H protein [K02437]

Modules complete in this genome:
* C1-unit interconversion, prokaryotes (M00140)
